1008457.3 (emmamglass/ProbioticsAndWomensHealth): Arginine and proline metabolism
Organism: Myroides injenensis M09-0166
23 reactions and 34 genes.
The model file names no subsystems; reactions are grouped by the subsystem or pathway that their identifiers have in BiGG, VMH, KEGG or MetaCyc, so a group may be only a fragment of its pathway.
The model names genes by KEGG entries, such as myr:MYRA21_1098. These are probably homologs, not this organism's own genes.

1. carbamoyl-phosphate:N2-succinyl-L-ornithine carbamoyltransferase (rxn14372_c), EC 2.1.3.11
   Carbamoylphosphate + N2-Succinyl-L-ornithine → N-Succinyl-L-citrulline + Phosphate + H+  (cytosol)
   Genes: myr:MYRA21_1098

2. 4-Guanidinobutanamide amidohydrolase (rxn38142_c), EC 3.5.1.4
   4-Guanidinobutanamide + H2O → 4-Guanidinobutanoate + NH3  (cytosol)
   Genes: lagg:B0E33_10030

3. L-erythro-4-Hydroxyglutamate:2-oxoglutarate aminotransferase (rxn32253_c), EC 2.6.1.1, 2.6.1.23
   (2S,4R)-2-amino-4-hydroxypentanedioate + 2-Oxoglutarate ⇌ (2R)-2-hydroxy-4-oxopentanedioate + L-Glutamate  (cytosol)
   Genes: myr:MYRA21_1605 or mod:AS202_16285

4. Amino-Acid N-Acetyltransferase (rxn33610_c), EC 2.3.1.1
   Acetyl-CoA + L-Glutamate → CoA + N-Acetyl-L-glutamate + H+  (cytosol)
   Genes: bhan:CGC63_10865 or bss:BSUW23_10200 or ddf:DEFDS_1115 or dsy:DSY1415

5. ACETYLGLUTKIN-RXN (rxn30332_c), EC 2.7.2.8
   ATP + N-Acetyl-L-glutamate ⇌ n-acetylglutamyl-phosphate + ADP  (cytosol)
   Genes: myr:MYRA21_1097

6. N-Acetyl-G-Glutamyl-Phosphate Reductase, Irreversible, Mitochondrial (rxn30339_c), EC 1.2.1.38
   NADPH + H+ + n-acetylglutamyl-phosphate ⇌ NADP + Phosphate + 2-Acetamido-5-oxopentanoate  (cytosol)
   Genes: mpw:MPR_3625

7. 2-N-acetyl-L-ornithine:2-oxoglutarate 5-aminotransferase (rxn30089_c), EC 2.6.1.11
   N-Acetylornithine + 2-Oxoglutarate ⇌ 2-Acetamido-5-oxopentanoate + L-Glutamate  (cytosol)
   Genes: myr:MYRA21_2383 or mpw:MPR_3624

8. L-Ornithine:2-oxo-acid aminotransferase (rxn33315_c), EC 2.6.1.13
   Ornithine + 2-Oxoglutarate ⇌ L-Glutamate5-semialdehyde + L-Glutamate  (cytosol)
   Genes: myr:MYRA21_2879

9. L-Glutamate 5-semialdehyde:NAD+ oxidoreductase (rxn33820_c), EC 1.2.1.88, 1.5.1.12
   H2O + NAD + L-Glutamate5-semialdehyde ⇌ NADH + L-Glutamate + 2 H+  (cytosol)
   Genes: cep:Cri9333_2906 or mod:AS202_07590

10. Proline Racemase (rxn00933_c), EC 5.1.1.4
   L-Proline → D-Proline  (cytosol)
   Genes: hdi:HDIA_0807

11. N-acetyl-L-citrulline amidohydrolase (rxn28377_c), EC 3.5.1.16
   N-Acetyl-L-citrulline + H2O ⇌ Acetate + Citrulline  (cytosol)
   Genes: mod:AS202_05125 or tch:CHITON_1446

12. 2-N-acetyl-L-ornithine amidohydrolase (rxn30596_c), EC 3.5.1.14, 3.5.1.16
   H2O + N-Acetylornithine ⇌ Acetate + Ornithine  (cytosol)
   Genes: mod:AS202_05125 or tch:CHITON_1446

13. Carbamoyl-phosphate:L-ornithine carbamoyltransferase (rxn01019_c), EC 2.1.3.3
   Ornithine + Carbamoylphosphate → Phosphate + H+ + Citrulline  (cytosol)

14. rxn05124 (rxn05124_c), EC 1.4.3.-, 1.4.3.M3
   gamma-L-Glutamylputrescine + H2O + O2 → gamma-glutamyl-gamma-butyraldehyde + NH3 + H2O2  (cytosol)
   Genes: bac:BamMC406_5161

15. Creatinine iminohydrolase (rxn02090_c), EC 3.5.4.1, 3.5.4.21
   Creatinine + H2O + H+ ⇌ N-Methylhydantoin + NH3  (cytosol)
   Genes: htq:FRZ44_21780

16. N4-Acetylaminobutanal:NAD+ oxidoreductase (rxn33696_c), EC 1.2.1.3
   N4-Acetylaminobutanal + H2O + NAD ⇌ 4-Acetamidobutanoate + NADH + 2 H+  (cytosol)
   Genes: myr:MYRA21_1077

17. 4-Aminobutyraldehyde:NAD+ oxidoreductase (rxn33132_c), EC 1.2.1.3
   4-Aminobutanal + H2O + NADP ⇌ GABA + NADPH + 2 H+  (cytosol)
   Genes: myr:MYRA21_1077

18. 1-pyrroline dehydrogenase (rxn30209_c), EC 1.2.1.-, 1.2.1.19, 1.2.1.3
   H2O + NAD + 4-Aminobutanal ⇌ NADH + 2 H+ + GABA  (cytosol)
   Genes: myr:MYRA21_1077

19. ARGININE-DEIMINASE-RXN (rxn33448_c), EC 3.5.3.6
   L-Arginine + H2O → NH3 + Citrulline  (cytosol)
   Genes: pgt:PGTDC60_0506

20. L-erythro-4-Hydroxyglutamate:NAD+ oxidoreductase (rxn03424_c), EC 1.5.1.12, 1.5.99.8
   4-Hydroxy-L-glutamate + NADH + 2 H+ ⇌ L-4-Hydroxyglutamatesemialdehyde + H2O + NAD  (cytosol)
   Genes: cep:Cri9333_2906 or mod:AS202_07590

21. ARGDC (rxn35371_c), EC 4.1.1.19
   L-Arginine + H+ ⇌ Agmatine + CO2  (cytosol)
   Genes: myr:MYRA21_2995

22. Agmatinase (rxn33452_c), EC 3.5.3.11
   H2O + Agmatine → Urea + Putrescine  (cytosol)
   Genes: mpw:MPR_0677

23. Acetyl-Coa:Putrescine N-Acetyltransferase (rxn00855_c), EC 2.3.1.57
   Putrescine + Acetyl-CoA → N-Acetylputrescine + CoA + H+  (cytosol)
   Genes: fnu:FN1057 or halj:G9465_20700 or smar:SM39_3138 or mpw:MPR_1031 or cad:Curi_c28520 or kol:Kole_1186 or csr:Cspa_c00210 or ten:LPB136_01475 or capf:FOC45_08300 or lut:Lupro_00030